One subsystem of Model Exported from COBRA Toolbox (lzh0321/dMORP-different-pH), a genome-scale metabolic model of an organism or community that the file does not name: 1529 reactions and 554 genes (part 8 of 11).

- 3-Sulfopyruvate [cytoplasm] + L-Glutamate [cytoplasm] + 0.0179979 prot-A0A8B4BZL2 [unknownCompartment3] => 2-Oxoglutarate [cytoplasm] + L-Cysteate [cytoplasm]. cysteate aminotransferase;L-cysteate aminotransferase (reversible), encoded by SAMN02745208_02424.
- 2-Oxoglutarate [cytoplasm] + 5-Aminopentanoate [cytoplasm] + 16.9925 prot-A0A8B4BRD9 [unknownCompartment3] => 5-Oxopentanoate [cytoplasm] + L-Glutamate [cytoplasm]. 5-aminovalerate transaminase;5-aminovalerate aminotransferase, encoded by SAMN02745208_00913.
- ATP [cytoplasm] + L-Glutamate [cytoplasm] + tRNA(Gln) [cytoplasm] + 155.803 prot-A0A8B4BYC3 [unknownCompartment3] => AMP [cytoplasm] + L-Glutamyl-tRNA(Gln) [cytoplasm] + PPi [cytoplasm]. glutamyl-tRNAGln synthetase, encoded by SAMN02745208_02548.
- 3-Cyano-L-alanine [cytoplasm] + L-Glutamate [cytoplasm] + 0.0145971 prot-A0A8B4BY26 [unknownCompartment3] => H2O [cytoplasm] + gamma-Glutamyl-beta-cyanoalanine [cytoplasm]. (5-glutamyl)-peptide:amino-acid 5-glutamyltransferase, encoded by SAMN02745208_02866.
- ATP [cytoplasm] + L-Glutamate [cytoplasm] + tRNA(Glu) [cytoplasm] + 7.08194 prot-A0A8B4BYC3 [unknownCompartment3] => AMP [cytoplasm] + L-Glutamyl-tRNA(Glu) [cytoplasm] + PPi [cytoplasm]. glutamyl-tRNAGlu synthetase;glutamatemdashtRNA ligase, encoded by SAMN02745208_02548.
- L-Glutamate [cytoplasm] + Mercaptopyruvate [cytoplasm] + 0.018158 prot-A0A8B4BR23 [unknownCompartment3] => 2-Oxoglutarate [cytoplasm] + L-Cysteine [cytoplasm]. L-cysteine:2-oxoglutarate aminotransferase (reversible), encoded by SAMN02745208_00249.
- 2-Oxoglutarate [cytoplasm] + L-Cysteate [cytoplasm] + 0.0377821 prot-A0A8B4BR23 [unknownCompartment3] => 3-Sulfopyruvate [cytoplasm] + L-Glutamate [cytoplasm]. cysteate aminotransferase;L-cysteate aminotransferase, encoded by SAMN02745208_00249.
- L-Glutamate [cytoplasm] + Mercaptopyruvate [cytoplasm] + 0.0179979 prot-A0A8B4BZL2 [unknownCompartment3] => 2-Oxoglutarate [cytoplasm] + L-Cysteine [cytoplasm]. L-cysteine:2-oxoglutarate aminotransferase (reversible), encoded by SAMN02745208_02424.
- 2-Oxoglutarate [cytoplasm] + L-Cysteate [cytoplasm] + 0.0374491 prot-A0A8B4BZL2 [unknownCompartment3] => 3-Sulfopyruvate [cytoplasm] + L-Glutamate [cytoplasm]. cysteate aminotransferase;L-cysteate aminotransferase, encoded by SAMN02745208_02424.
- 2-Oxoglutarate [cytoplasm] + CoA [cytoplasm] + NAD [cytoplasm] + 3.96386 prot-A0A8B4BQM4 [unknownCompartment3] => CO2 [cytoplasm] + H+ [cytoplasm] + NADH [cytoplasm] + Succinyl-CoA [cytoplasm]. dihydrolipoamide dehydrogenase;2-oxoglutarate dehydrogenase;2-ketoglutarate dehydrogenase system, encoded by SAMN02745208_00663.
- L-Homoserine [cytoplasm] + Succinyl-CoA [cytoplasm] + 0.266786 prot-A0A8B4BVW6 [unknownCompartment3] => CoA [cytoplasm] + O-Succinyl-L-homoserine [cytoplasm]. Succinyl-CoA:L-homoserine O-succinyltransferase, encoded by SAMN02745208_01499.
- H2O [cytoplasm] + O-Succinyl-L-homoserine [cytoplasm] + 0.108629 prot-A0A8B4BT62 [unknownCompartment3] => 2-Oxobutyrate [cytoplasm] + NH3 [cytoplasm] + Succinate [cytoplasm]. O-Succinyl-L-homoserine succinate-lyase (adding cysteine), encoded by SAMN02745208_01240.
- 2-Oxoglutarate [cytoplasm] + CoA [cytoplasm] + NAD [cytoplasm] + 8.40406 prot-A0A8B4BTX8 [unknownCompartment3] => CO2 [cytoplasm] + H+ [cytoplasm] + NADH [cytoplasm] + Succinyl-CoA [cytoplasm]. dihydrolipoamide dehydrogenase;2-oxoglutarate dehydrogenase;2-ketoglutarate dehydrogenase system, encoded by SAMN02745208_00664.
- 2-Oxoglutarate [cytoplasm] + L-Cysteine [cytoplasm] + 0.0374491 prot-A0A8B4BZL2 [unknownCompartment3] => L-Glutamate [cytoplasm] + Mercaptopyruvate [cytoplasm]. L-cysteine:2-oxoglutarate aminotransferase, encoded by SAMN02745208_02424.
- H+ [cytoplasm] + Mercaptopyruvate [cytoplasm] + NADH [cytoplasm] + 0.00406342 prot-A0A8B4BV72 [unknownCompartment3] => 3-Mercaptolactate [cytoplasm] + NAD [cytoplasm]. 3-Mercaptolactate:NAD+ oxidoreductase (reversible), encoded by SAMN02745208_01212.
- 3-Mercaptolactate [cytoplasm] + NAD [cytoplasm] + 0.00406342 prot-A0A8B4BV72 [unknownCompartment3] => H+ [cytoplasm] + Mercaptopyruvate [cytoplasm] + NADH [cytoplasm]. 3-Mercaptolactate:NAD+ oxidoreductase, encoded by SAMN02745208_01212.
- H+ [cytoplasm] + Mercaptopyruvate [cytoplasm] + NADH [cytoplasm] + 0.00423736 prot-A0A8B4BXX3 [unknownCompartment3] => 3-Mercaptolactate [cytoplasm] + NAD [cytoplasm]. 3-Mercaptolactate:NAD+ oxidoreductase (reversible), encoded by SAMN02745208_02788.
- 3-Mercaptolactate [cytoplasm] + NAD [cytoplasm] + 0.00423736 prot-A0A8B4BXX3 [unknownCompartment3] => H+ [cytoplasm] + Mercaptopyruvate [cytoplasm] + NADH [cytoplasm]. 3-Mercaptolactate:NAD+ oxidoreductase, encoded by SAMN02745208_02788.
- 5(S)-HPETE [cytoplasm] + 2 Glutathione [cytoplasm] + 0.00752612 prot-A0A8B4BW99 [unknownCompartment3] => 5(S)-HETE [cytoplasm] + Glutathione-disulfide [cytoplasm] + H2O [cytoplasm]. Glutathione: 5-HPETE oxidoreductase, encoded by SAMN02745208_02323.
- 15(S)-HPETE [cytoplasm] + 2 Glutathione [cytoplasm] + 0.00752612 prot-A0A8B4BW99 [unknownCompartment3] => 15(S)-HETE [cytoplasm] + Glutathione-disulfide [cytoplasm] + H2O [cytoplasm]. Glutathione: 15-HPETE oxidoreductase, encoded by SAMN02745208_02323.
- SHCHC [cytoplasm] + 340.791 prot-A0A8B4BW28 [unknownCompartment3] => H2O [cytoplasm] + Succinylbenzoate [cytoplasm]. O-succinylbenzoate-CoA synthase, encoded by SAMN02745208_02300.
- ATP [cytoplasm] + CoA [cytoplasm] + Succinylbenzoate [cytoplasm] + 5.68278 prot-A0A8B4BWI1 [unknownCompartment3] => AMP [cytoplasm] + PPi [cytoplasm] + Succinylbenzoyl-CoA [cytoplasm]. O-Succinylbenzoate:CoA ligase (AMP-forming), encoded by SAMN02745208_02299.
- Succinylbenzoyl-CoA [cytoplasm] + 18.1433 prot-A0A8B4BW67 [unknownCompartment3] => 1-4-Dihydroxy-2-naphthoyl-CoA [cytoplasm] + H2O [cytoplasm]. rxn05024, encoded by SAMN02745208_02298.
- 1-4-Dihydroxy-2-naphthoyl-CoA [cytoplasm] + H2O [cytoplasm] + 0.0547461 prot-A0A8B4BRJ2 [unknownCompartment3] => 1-4-Dihydroxy-2-naphthoate [cytoplasm] + CoA [cytoplasm]. 1,4-dihydroxy-2-naphthoyl-CoA thioesterase;1,4-dihydroxy-2-naphthoyl-CoA thiolesterase;1,4-dihydroxy-2-naphthoyl-CoA hydrolase, encoded by SAMN02745208_00963.
- SHCHC [cytoplasm] + 90.5879 prot-A0A8B4BVA6 [unknownCompartment3] => H2O [cytoplasm] + Succinylbenzoate [cytoplasm]. O-succinylbenzoate-CoA synthase, encoded by SAMN02745208_02076.
- PRPP [cytoplasm] + Vitamin-L1 [cytoplasm] + 2.29949 prot-A0A8B4BRY9 [unknownCompartment3] => N-5-phosphoribosyl-anthranilate [cytoplasm] + PPi [cytoplasm]. N-(5-Phospho-D-ribosyl)anthranilate:pyrophosphate, encoded by SAMN02745208_00687.
- N-5-phosphoribosyl-anthranilate [cytoplasm] + 0.109793 prot-A0A8B4BTB0 [unknownCompartment3] => 1-(2-carboxyphenylamino)-1-deoxyribulose-5-phosphate [cytoplasm]. N-(5-Phospho-beta-D-ribosyl)anthranilate ketol-isomerase (reversible), encoded by SAMN02745208_00686.
- 1-(2-carboxyphenylamino)-1-deoxyribulose-5-phosphate [cytoplasm] + 1.28586 prot-A0A8B4BTB0 [unknownCompartment3] => CO2 [cytoplasm] + H2O [cytoplasm] + Indoleglycerol-phosphate [cytoplasm]. 1-(2-Carboxyphenylamino)-1-deoxy-D-ribulose-5-phosphate, encoded by SAMN02745208_00686.
- Indoleglycerol-phosphate [cytoplasm] + 0.110842 prot-A0A8B4BQP6 [unknownCompartment3] + 0.170472 prot-A0A8B4BR87 [unknownCompartment3] => Glyceraldehyde3-phosphate [cytoplasm] + indol [cytoplasm]. (1S,2R)-1-C-(indol-3-yl)glycerol 3-phosphate, encoded by SAMN02745208_00683 and SAMN02745208_00685.
- 1-(2-carboxyphenylamino)-1-deoxyribulose-5-phosphate [cytoplasm] + 0.109793 prot-A0A8B4BTB0 [unknownCompartment3] => N-5-phosphoribosyl-anthranilate [cytoplasm]. N-(5-Phospho-beta-D-ribosyl)anthranilate ketol-isomerase, encoded by SAMN02745208_00686.
- Chorismate [cytoplasm] + 1.02072e-05 prot-A0A8B4BSE1 [unknownCompartment3] => Prephenate [cytoplasm]. Chorismate pyruvatemutase, encoded by SAMN02745208_00332.
- Prephenate [cytoplasm] + 0.00458333 prot-A0A8B4BSP4 [unknownCompartment3] => CO2 [cytoplasm] + H2O [cytoplasm] + Phenylpyruvate [cytoplasm]. Prephenate hydro-lyase (decarboxylating), encoded by SAMN02745208_01278.
- NAD [cytoplasm] + Prephenate [cytoplasm] + 0.0661434 prot-A0A8B4BT18 [unknownCompartment3] => 4-Hydroxyphenylpyruvate [cytoplasm] + CO2 [cytoplasm] + H+ [cytoplasm] + NADH [cytoplasm]. Prephenate:NAD+ oxidoreductase(decarboxylating), encoded by SAMN02745208_00330.
- NADP [cytoplasm] + Prephenate [cytoplasm] + 0.428549 prot-A0A8B4BT18 [unknownCompartment3] => 4-Hydroxyphenylpyruvate [cytoplasm] + CO2 [cytoplasm] + H+ [cytoplasm] + NADPH [cytoplasm]. Prephenate:NADP+ oxidoreductase(decarboxylating), encoded by SAMN02745208_00330.
- Chorismate [cytoplasm] + 3.01518e-05 prot-A0A8B4BS41 [unknownCompartment3] => Prephenate [cytoplasm]. Chorismate pyruvatemutase, encoded by SAMN02745208_00206.
- Chorismate [cytoplasm] + 0.271026 prot-A0A8B4BVP4 [unknownCompartment3] => Isochorismate [cytoplasm]. Chorismate hydroxymutase, encoded by SAMN02745208_02295.
- Isochorismate [cytoplasm] + 7.58873 prot-A0A8B4BVP4 [unknownCompartment3] => Chorismate [cytoplasm]. Chorismate hydroxymutase (reversible), encoded by SAMN02745208_02295.
- Chorismate [cytoplasm] + L-Glutamine [cytoplasm] + 2.80354 prot-A0A8B4BRN6 [unknownCompartment3] => 4-Amino-4-deoxychorismate [cytoplasm] + L-Glutamate [cytoplasm]. 4-amino-4-deoxychorismate synthase;aminodeoxychorismate synthase, encoded by SAMN02745208_00688.
- H2O [cytoplasm] + L-Glutamine [cytoplasm] + PRPP [cytoplasm] + 2.23804 prot-A0A8B4BUS2 [unknownCompartment3] => 5-Phosphoribosylamine [cytoplasm] + L-Glutamate [cytoplasm] + PPi [cytoplasm]. 5-Phosphoribosylamine:pyrophosphate phosphoribosyltransferase, encoded by SAMN02745208_01322.
- L-Glutamine [cytoplasm] + phosphoribulosylformimino-AICAR-phosphate [cytoplasm] + 0.0174695 prot-A0A8B4BRI5 [unknownCompartment3] + 0.0213735 prot-A0A8B4BRJ6 [unknownCompartment3] => AICAR [cytoplasm] + D-erythro-imidazol-glycerol-phosphate [cytoplasm] + L-Glutamate [cytoplasm]. Imidazole-glycerol-3-phosphate synthase, encoded by SAMN02745208_00637 and SAMN02745208_00639.
- D-erythro-imidazol-glycerol-phosphate [cytoplasm] + 0.00605889 prot-A0A8B4BUC3 [unknownCompartment3] => H2O [cytoplasm] + Imidazole-acetol-phosphate [cytoplasm]. D-erythro-1-(Imidazol-4-yl)glycerol 3-phosphate hydro-lyase, encoded by SAMN02745208_00640.
- L-Aspartate [cytoplasm] + 0.546507 prot-A0A8B4BPU2 [unknownCompartment3] => CO2 [cytoplasm] + beta-Alanine [cytoplasm]. L-Aspartate 1-carboxy-lyase, encoded by SAMN02745208_00307.
- CO2 [cytoplasm] + NH3 [cytoplasm] + beta-Alanine [cytoplasm] + 0.155287 prot_standard [unknownCompartment3] => 3-Ureidopropionate [cytoplasm] + H2O [cytoplasm]. N-Carbamoyl-beta-alanine amidohydrolase (reversible), no gene assigned.
- 3-Ureidopropionate [cytoplasm] + H2O [cytoplasm] + 0.155287 prot_standard [unknownCompartment3] => CO2 [cytoplasm] + NH3 [cytoplasm] + beta-Alanine [cytoplasm]. N-Carbamoyl-beta-alanine amidohydrolase, no gene assigned.
- 3-Ureidopropionate [cytoplasm] + 0.155287 prot_standard [unknownCompartment3] => H2O [cytoplasm] + Hydrouracil [cytoplasm]. 5,6-Dihydrouracil amidohydrolase (reversible), no gene assigned.
- Hydrouracil [cytoplasm] + NADP [cytoplasm] + 0.155287 prot_standard [unknownCompartment3] => H+ [cytoplasm] + NADPH [cytoplasm] + Uracil [cytoplasm]. 5,6-Dihydrouracil:NADP+ oxidoreductase, no gene assigned.
- H+ [cytoplasm] + NADPH [cytoplasm] + Uracil [cytoplasm] + 0.155287 prot_standard [unknownCompartment3] => Hydrouracil [cytoplasm] + NADP [cytoplasm]. 5,6-Dihydrouracil:NADP+ oxidoreductase (reversible), no gene assigned.
- H2O [cytoplasm] + Hydrouracil [cytoplasm] + 0.155287 prot_standard [unknownCompartment3] => 3-Ureidopropionate [cytoplasm]. 5,6-Dihydrouracil amidohydrolase, no gene assigned.
- ATP [cytoplasm] + L-Aspartate [cytoplasm] + 0.0504592 prot-A0A8B4BQR4 [unknownCompartment3] => 4-Phospho-L-aspartate [cytoplasm] + ADP [cytoplasm]. ATP:L-aspartate 4-phosphotransferase, encoded by SAMN02745208_00076.
- 4-Phospho-L-aspartate [cytoplasm] + H+ [cytoplasm] + NADPH [cytoplasm] + 0.0318022 prot-A0A8B4BQ63 [unknownCompartment3] => L-Aspartic-4-semialdehyde [cytoplasm] + NADP [cytoplasm] + Phosphate [cytoplasm]. L-Aspartate-4-semialdehyde:NADP+ oxidoreductase (phosphorylating), encoded by SAMN02745208_00077.
- H+ [cytoplasm] + L-Aspartic-4-semialdehyde [cytoplasm] + NADPH [cytoplasm] + 0.140846 prot-A0A8B4BXK6 [unknownCompartment3] => L-Homoserine [cytoplasm] + NADP [cytoplasm]. L-Homoserine:NADP+ oxidoreductase (reversible), encoded by SAMN02745208_02201.
- ATP [cytoplasm] + L-Homoserine [cytoplasm] + 0.225694 prot-A0A8B4BUU5 [unknownCompartment3] => ADP [cytoplasm] + O-Phospho-L-homoserine [cytoplasm]. ATP:L-homoserine O-phosphotransferase, encoded by SAMN02745208_01356.
- H2O [cytoplasm] + O-Phospho-L-homoserine [cytoplasm] + 0.00255474 prot-A0A8B4BSW4 [unknownCompartment3] => L-Threonine [cytoplasm] + Phosphate [cytoplasm]. O-Phospho-L-homoserine phospho-lyase (adding water), encoded by SAMN02745208_01355.
- L-Threonine [cytoplasm] + NAD [cytoplasm] + 0.155287 prot_standard [unknownCompartment3] => H+ [cytoplasm] + L-2-Amino-acetoacetate [cytoplasm] + NADH [cytoplasm]. L-Threonine:NAD+ oxidoreductase, no gene assigned.
- L-Threonine [cytoplasm] + 0.0361934 prot-A0A8B4BS74 [unknownCompartment3] => 2-Oxobutyrate [cytoplasm] + NH3 [cytoplasm]. L-threonine ammonia-lyase, encoded by SAMN02745208_00702.
- L-Homoserine [cytoplasm] + NADP [cytoplasm] + 0.411389 prot-A0A8B4BXK6 [unknownCompartment3] => H+ [cytoplasm] + L-Aspartic-4-semialdehyde [cytoplasm] + NADPH [cytoplasm]. L-Homoserine:NADP+ oxidoreductase, encoded by SAMN02745208_02201.
- H+ [cytoplasm] + L-Aspartic-4-semialdehyde [cytoplasm] + NADPH [cytoplasm] + 0.188572 prot-A0A8B4BVK7 [unknownCompartment3] => L-Homoserine [cytoplasm] + NADP [cytoplasm]. L-Homoserine:NADP+ oxidoreductase (reversible), encoded by SAMN02745208_01354.
- L-Homoserine [cytoplasm] + NADP [cytoplasm] + 0.550787 prot-A0A8B4BVK7 [unknownCompartment3] => H+ [cytoplasm] + L-Aspartic-4-semialdehyde [cytoplasm] + NADPH [cytoplasm]. L-Homoserine:NADP+ oxidoreductase, encoded by SAMN02745208_01354.
- H+ [cytoplasm] + L-Aspartic-4-semialdehyde [cytoplasm] + NADH [cytoplasm] + 0.188572 prot-A0A8B4BVK7 [unknownCompartment3] => L-Homoserine [cytoplasm] + NAD [cytoplasm]. L-Homoserine:NAD+ oxidoreductase (reversible), encoded by SAMN02745208_01354.
- L-Homoserine [cytoplasm] + NAD [cytoplasm] + 0.550787 prot-A0A8B4BVK7 [unknownCompartment3] => H+ [cytoplasm] + L-Aspartic-4-semialdehyde [cytoplasm] + NADH [cytoplasm]. L-Homoserine:NAD+ oxidoreductase, encoded by SAMN02745208_01354.
- H+ [cytoplasm] + L-Aspartic-4-semialdehyde [cytoplasm] + NADH [cytoplasm] + 0.140846 prot-A0A8B4BXK6 [unknownCompartment3] => L-Homoserine [cytoplasm] + NAD [cytoplasm]. L-Homoserine:NAD+ oxidoreductase (reversible), encoded by SAMN02745208_02201.
- L-Homoserine [cytoplasm] + NAD [cytoplasm] + 0.411389 prot-A0A8B4BXK6 [unknownCompartment3] => H+ [cytoplasm] + L-Aspartic-4-semialdehyde [cytoplasm] + NADH [cytoplasm]. L-Homoserine:NAD+ oxidoreductase, encoded by SAMN02745208_02201.
- ATP [cytoplasm] + L-Aspartate [cytoplasm] + 0.0499909 prot-A0A8B4BWM9 [unknownCompartment3] => 4-Phospho-L-aspartate [cytoplasm] + ADP [cytoplasm]. ATP:L-aspartate 4-phosphotransferase, encoded by SAMN02745208_01770.
- L-Aspartate [cytoplasm] + O2 [cytoplasm] + 1.50742 prot-A0A8B4BYA5 [unknownCompartment3] => H2O2 [cytoplasm] + Iminoaspartate [cytoplasm]. L-aspartate oxidase, encoded by SAMN02745208_01968.
- Glycerone-phosphate [cytoplasm] + Iminoaspartate [cytoplasm] + 4.80536 prot-A0A8B4BVM9 [unknownCompartment3] => 2 H2O [cytoplasm] + Phosphate [cytoplasm] + Quinolinate [cytoplasm]. quinolinate synthase, encoded by SAMN02745208_01966.
- H+ [cytoplasm] + PRPP [cytoplasm] + Quinolinate [cytoplasm] + 1.44431 prot-A0A8B4BV69 [unknownCompartment3] => CO2 [cytoplasm] + Nicotinate-ribonucleotide [cytoplasm] + PPi [cytoplasm]. Nicotinate-nucleotide:pyrophosphate phosphoribosyltransferase, encoded by SAMN02745208_01967.
- ATP [cytoplasm] + Nicotinate-ribonucleotide [cytoplasm] + 0.113049 prot-A0A8B4BRG3 [unknownCompartment3] => Deamido-NAD [cytoplasm] + PPi [cytoplasm]. ATP:nicotinamide-nucleotide adenylyltransferase, encoded by SAMN02745208_00781.
- ATP [cytoplasm] + Deamido-NAD [cytoplasm] + NH3 [cytoplasm] + 17.2367 prot-A0A8B4BWP8 [unknownCompartment3] => AMP [cytoplasm] + NAD [cytoplasm] + PPi [cytoplasm]. Deamino-NAD+:ammonia ligase (AMP-forming), encoded by SAMN02745208_02532.
- H2O [cytoplasm] + L-Aspartate [cytoplasm] + O2 [cytoplasm] + 1.50742 prot-A0A8B4BYA5 [unknownCompartment3] => H2O2 [cytoplasm] + NH3 [cytoplasm] + Oxaloacetate [cytoplasm]. L-Aspartic acid:oxygen oxidoreductase (deaminating), encoded by SAMN02745208_01968.
- FADH2 [cytoplasm] + Oxaloacetate [cytoplasm] + 18.8762 prot-A0A8B4BYE4 [unknownCompartment3] => FAD [cytoplasm] + L-Malate [cytoplasm]. (S)-Malate:FAD oxidoreductase (reversible), encoded by SAMN02745208_03074.
- L-Malate [cytoplasm] + NADP [cytoplasm] + 0.0209923 prot-A0A8B4BSD1 [unknownCompartment3] => CO2 [cytoplasm] + H+ [cytoplasm] + NADPH [cytoplasm] + Pyruvate [cytoplasm]. malate dehydrogenase (oxaloacetate-decarboxylating) (NADP+), encoded by SAMN02745208_00151.
- FAD [cytoplasm] + L-Malate [cytoplasm] + 13.8793 prot-A0A8B4BYE4 [unknownCompartment3] => FADH2 [cytoplasm] + Oxaloacetate [cytoplasm]. (S)-Malate:FAD oxidoreductase, encoded by SAMN02745208_03074.
- NADP [cytoplasm] + Shikimate [cytoplasm] + 0.0197702 prot-A0A8B4BS62 [unknownCompartment3] => 3-Dehydroshikimate [cytoplasm] + H+ [cytoplasm] + NADPH [cytoplasm]. Shikimate:NADP+ 5-oxidoreductase, encoded by SAMN02745208_00783.
- D-Arabinose5-phosphate [cytoplasm] + H2O [cytoplasm] + Phosphoenolpyruvate [cytoplasm] + 0.0845417 prot-A0A8B4BVA0 [unknownCompartment3] => 3-Deoxy-D-manno-octulosonate8-phosphate [cytoplasm] + Phosphate [cytoplasm]. 2-Dehydro-3-deoxy-D-octonate-8-phosphate, encoded by SAMN02745208_01243.
- Glycerone [cytoplasm] + Phosphoenolpyruvate [cytoplasm] + 0.297315 prot-A0A8B4BS87 [unknownCompartment3] + 0.111898 prot-A0A8B4BUF3 [unknownCompartment3] + 0.169602 prot-A0A8B4BV49 [unknownCompartment3] => Glycerone-phosphate [cytoplasm] + Pyruvate [cytoplasm]. dihydroxyacetone kinase, encoded by SAMN02745208_00912 and SAMN02745208_00911 and SAMN02745208_00910.
- Glycerone-phosphate [cytoplasm] + H+ [cytoplasm] + NADH [cytoplasm] + 0.793167 prot-A0A8B4BR60 [unknownCompartment3] => Glycerol-3-phosphate [cytoplasm] + NAD [cytoplasm]. sn-Glycerol-3-phosphate:NAD+ 2-oxidoreductase, encoded by SAMN02745208_00345.
- Glycerol-3-phosphate [cytoplasm] + NADP [cytoplasm] + 0.459936 prot-A0A8B4BR60 [unknownCompartment3] => Glycerone-phosphate [cytoplasm] + H+ [cytoplasm] + NADPH [cytoplasm]. sn-Glycerol-3-phosphate:NAD+ 2-oxidoreductase, encoded by SAMN02745208_00345.
- Glycerone-phosphate [cytoplasm] + H+ [cytoplasm] + NADPH [cytoplasm] + 0.793167 prot-A0A8B4BR60 [unknownCompartment3] => Glycerol-3-phosphate [cytoplasm] + NADP [cytoplasm]. sn-Glycerol-3-phosphate:NAD+ 2-oxidoreductase (reversible), encoded by SAMN02745208_00345.
- 2-3-Dehydroacyl-CoA [cytoplasm] + Glycerol-3-phosphate [cytoplasm] + 0.155287 prot_standard [unknownCompartment3] => 1-Acyl-sn-glycerol-3-phosphate [cytoplasm] + CoA [cytoplasm]. 2,3-Dehydroacyl-CoA:sn-glycerol-3-phosphate O-acyltransferase, no gene assigned.
- FAD [cytoplasm] + Glycerol-3-phosphate [cytoplasm] + 0.502152 prot-A0A8B4BXK1 [unknownCompartment3] => FADH2 [cytoplasm] + Glycerone-phosphate [cytoplasm]. sn-Glycerol-3-phosphate:(acceptor) 2-oxidoreductase, encoded by SAMN02745208_02852.
- FADH2 [cytoplasm] + Glycerone-phosphate [cytoplasm] + 0.502152 prot-A0A8B4BXK1 [unknownCompartment3] => FAD [cytoplasm] + Glycerol-3-phosphate [cytoplasm]. sn-Glycerol-3-phosphate:(acceptor) 2-oxidoreductase (reversible), encoded by SAMN02745208_02852.
- Glycerone-phosphate [cytoplasm] + 0.013431 prot-A0A8B4BTQ9 [unknownCompartment3] => Methylglyoxal [cytoplasm] + Phosphate [cytoplasm]. methylglyoxal synthase, encoded by SAMN02745208_01627.
- H2O [cytoplasm] + Methylglyoxal [cytoplasm] + NAD [cytoplasm] + 0.0608854 prot-A0A8B4BWS1 [unknownCompartment3] => H+ [cytoplasm] + NADH [cytoplasm] + Pyruvate [cytoplasm]. pyruvaldehyde:NAD+ oxidoreductase, encoded by SAMN02745208_02379.
- H+ [cytoplasm] + Methylglyoxal [cytoplasm] + NADH [cytoplasm] + 0.111247 prot-A0A8B4BSA5 [unknownCompartment3] => L-Lactaldehyde [cytoplasm] + NAD [cytoplasm]. Propanoate metabolism (reversible), encoded by SAMN02745208_00928.
- H2O [cytoplasm] + L-Lactaldehyde [cytoplasm] + NAD [cytoplasm] + 0.0191891 prot-A0A8B4BWS1 [unknownCompartment3] => H+ [cytoplasm] + L-Lactate [cytoplasm] + NADH [cytoplasm]. (S)-lactaldehyde:NAD+ oxidoreductase, encoded by SAMN02745208_02379.
- L-Lactaldehyde [cytoplasm] + NAD [cytoplasm] + 0.111247 prot-A0A8B4BSA5 [unknownCompartment3] => H+ [cytoplasm] + Methylglyoxal [cytoplasm] + NADH [cytoplasm]. Propanoate metabolism, encoded by SAMN02745208_00928.
- H+ [cytoplasm] + Methylglyoxal [cytoplasm] + NADH [cytoplasm] + 0.111069 prot-A0A8B4BXZ5 [unknownCompartment3] => L-Lactaldehyde [cytoplasm] + NAD [cytoplasm]. Propanoate metabolism (reversible), encoded by SAMN02745208_01865.
- L-Lactaldehyde [cytoplasm] + NAD [cytoplasm] + 0.111069 prot-A0A8B4BXZ5 [unknownCompartment3] => H+ [cytoplasm] + Methylglyoxal [cytoplasm] + NADH [cytoplasm]. Propanoate metabolism, encoded by SAMN02745208_01865.
- H+ [cytoplasm] + Methylglyoxal [cytoplasm] + NADPH [cytoplasm] + 2.46594 prot-A0A8B4BWG1 [unknownCompartment3] => L-Lactaldehyde [cytoplasm] + NADP [cytoplasm]. NADPH-dependent methylglyoxal reductase;methylglyoxal reductase (NADPH-dependent), encoded by SAMN02745208_02390.
- H+ [cytoplasm] + Methylglyoxal [cytoplasm] + NADPH [cytoplasm] + 0.184404 prot-A0A8B4BU80 [unknownCompartment3] => Hydroxyacetone [cytoplasm] + NADP [cytoplasm]. methylglyoxal reductase, encoded by SAMN02745208_01710.
- H+ [cytoplasm] + Methylglyoxal [cytoplasm] + NADPH [cytoplasm] + 0.13916 prot-A0A8B4BXN9 [unknownCompartment3] => Hydroxyacetone [cytoplasm] + NADP [cytoplasm]. methylglyoxal reductase, encoded by SAMN02745208_02707.
- H+ [cytoplasm] + Methylglyoxal [cytoplasm] + NADH [cytoplasm] + 0.382889 prot-A0A8B4BTM9 [unknownCompartment3] => Hydroxyacetone [cytoplasm] + NAD [cytoplasm]. methylglyoxal reductase, encoded by SAMN02745208_01410.
- H+ [cytoplasm] + Methylglyoxal [cytoplasm] + NADH [cytoplasm] + 7.92987 prot-A0A8B4BYA3 [unknownCompartment3] => Hydroxyacetone [cytoplasm] + NAD [cytoplasm]. methylglyoxal reductase, encoded by SAMN02745208_02929.
- S-Adenosyl-L-methionine [cytoplasm] + UroporphyrinogenIII [cytoplasm] + 0.199247 prot-A0A8B4BUR3 [unknownCompartment3] => Precorrin-1 [cytoplasm] + S-Adenosyl-homocysteine [cytoplasm]. S-adenosyl-L-methionine:uroporphyrinogen-III C-methyltransferase;uroporphyrinogen-III (C2)-methyltransferase;uroporphyrin-III (C2)-methyltransferase, encoded by SAMN02745208_01861.
- Precorrin-1 [cytoplasm] + S-Adenosyl-L-methionine [cytoplasm] + 0.199247 prot-A0A8B4BUR3 [unknownCompartment3] => Precorrin-2 [cytoplasm] + S-Adenosyl-homocysteine [cytoplasm]. uroporphyrinogen-III (C7)-methyltransferase;uroporphyrin-III (C7)-methyltransferase;S-adenosyl-L-methionine:precorrin-1 C-methyltransferase, encoded by SAMN02745208_01861.
- 5-Aminolevulinate [cytoplasm] + 13.5216 prot-A0A8B4BU69 [unknownCompartment3] => L-Glutamate1-semialdehyde [cytoplasm]. (S)-4-Amino-5-oxopentanoate 4,5-aminomutase, encoded by SAMN02745208_01609.
- L-Glutamate1-semialdehyde [cytoplasm] + 13.4497 prot-A0A8B4BXT6 [unknownCompartment3] => 5-Aminolevulinate [cytoplasm]. (S)-4-Amino-5-oxopentanoate 4,5-aminomutase (reversible), encoded by SAMN02745208_02803.
- 5-Aminolevulinate [cytoplasm] + 13.4497 prot-A0A8B4BXT6 [unknownCompartment3] => L-Glutamate1-semialdehyde [cytoplasm]. (S)-4-Amino-5-oxopentanoate 4,5-aminomutase, encoded by SAMN02745208_02803.
- 2-Methyl-3-oxopropanoate [cytoplasm] + H+ [cytoplasm] + NADH [cytoplasm] + 0.105397 prot-A0A8B4BR10 [unknownCompartment3] => 3-Hydroxyisobutyrate [cytoplasm] + NAD [cytoplasm]. 3-Hydroxy-2-methylpropanoate:NAD+ oxidoreductase (reversible), encoded by SAMN02745208_00447.
- 3-Hydroxyisobutyrate [cytoplasm] + NAD [cytoplasm] + 0.105397 prot-A0A8B4BR10 [unknownCompartment3] => 2-Methyl-3-oxopropanoate [cytoplasm] + H+ [cytoplasm] + NADH [cytoplasm]. 3-Hydroxy-2-methylpropanoate:NAD+ oxidoreductase, encoded by SAMN02745208_00447.
- 2-Methyl-3-oxopropanoate [cytoplasm] + H+ [cytoplasm] + NADH [cytoplasm] + 0.0269835 prot-A0A8B4BVJ2 [unknownCompartment3] => 3-Hydroxyisobutyrate [cytoplasm] + NAD [cytoplasm]. 3-Hydroxy-2-methylpropanoate:NAD+ oxidoreductase (reversible), encoded by SAMN02745208_02082.
- 3-Hydroxyisobutyrate [cytoplasm] + NAD [cytoplasm] + 0.0269835 prot-A0A8B4BVJ2 [unknownCompartment3] => 2-Methyl-3-oxopropanoate [cytoplasm] + H+ [cytoplasm] + NADH [cytoplasm]. 3-Hydroxy-2-methylpropanoate:NAD+ oxidoreductase, encoded by SAMN02745208_02082.
- 6-Phospho-D-gluconate [cytoplasm] + NADP [cytoplasm] + 0.125179 prot-A0A8B4BSL5 [unknownCompartment3] => CO2 [cytoplasm] + D-Ribulose5-phosphate [cytoplasm] + H+ [cytoplasm] + NADPH [cytoplasm]. 6-Phospho-D-gluconate:NADP+ 2-oxidoreductase (decarboxylating), encoded by SAMN02745208_00978.
- 6-Phospho-D-gluconate [cytoplasm] + NAD [cytoplasm] + 0.397307 prot-A0A8B4BSL5 [unknownCompartment3] => CO2 [cytoplasm] + D-Ribulose5-phosphate [cytoplasm] + H+ [cytoplasm] + NADH [cytoplasm]. 6-phosphogluconate dehydrogenase;NAD+-dependent 6-phosphogluconate dehydrogenase, encoded by SAMN02745208_00978.
- 6-Phospho-D-gluconate [cytoplasm] + NAD [cytoplasm] + 0.630652 prot-A0A8B4BZ58 [unknownCompartment3] => CO2 [cytoplasm] + D-Ribulose5-phosphate [cytoplasm] + H+ [cytoplasm] + NADH [cytoplasm]. 6-phosphogluconate dehydrogenase;NAD+-dependent 6-phosphogluconate dehydrogenase, encoded by SAMN02745208_02249.
- 6-Phospho-D-gluconate [cytoplasm] + NAD [cytoplasm] + 2.85737 prot-A0A8B4BSM4 [unknownCompartment3] => 6-Phospho-2-dehydro-D-gluconate [cytoplasm] + H+ [cytoplasm] + NADH [cytoplasm]. 6-Phospho-2-dehydro-D-gluconate:NAD+ 2-oxidoreductase, encoded by SAMN02745208_00988.
- 6-Phospho-2-dehydro-D-gluconate [cytoplasm] + H+ [cytoplasm] + NADH [cytoplasm] + 2.81081 prot-A0A8B4BSM4 [unknownCompartment3] => 6-Phospho-D-gluconate [cytoplasm] + NAD [cytoplasm]. 6-Phospho-2-dehydro-D-gluconate:NAD+ 2-oxidoreductase (reversible), encoded by SAMN02745208_00988.
- D-Gluconate [cytoplasm] + NADP [cytoplasm] + 0.20793 prot-A0A8B4BSM4 [unknownCompartment3] => 2-Keto-D-gluconic-acid [cytoplasm] + H+ [cytoplasm] + NADPH [cytoplasm]. 2-keto-D-gluconate reductase, encoded by SAMN02745208_00988.
- 2-Keto-D-gluconic-acid [cytoplasm] + ATP [cytoplasm] + 1.96697 prot-A0A8B4BV84 [unknownCompartment3] => 6-Phospho-2-dehydro-D-gluconate [cytoplasm] + ADP [cytoplasm]. 2-ketogluconokinase, encoded by SAMN02745208_02116.
- Glucose [cytoplasm] + Glucose-6-phosphate [cytoplasm] + 0.0765842 prot-A0A8B4BVS6 [unknownCompartment3] => H2O [cytoplasm] + Maltose-6-phosphate [cytoplasm]. Maltose-6-phosphate 6-phosphoglucohydrolase (reversible), encoded by SAMN02745208_02325.
- H2O [cytoplasm] + Maltose-6-phosphate [cytoplasm] + 0.0765842 prot-A0A8B4BVS6 [unknownCompartment3] => Glucose [cytoplasm] + Glucose-6-phosphate [cytoplasm]. Maltose-6-phosphate 6-phosphoglucohydrolase, encoded by SAMN02745208_02325.
- Glucose-6-phosphate [cytoplasm] + 0.0394962 prot-A0A8B4BWW6 [unknownCompartment3] => Glucose-1-phosphate [cytoplasm]. beta-D-Glucose 1-phosphate 1,6-phosphomutase (reversible), encoded by SAMN02745208_02244.
- Glucose-1-phosphate [cytoplasm] + 0.0392028 prot-A0A8B4BT35 [unknownCompartment3] => Glucose-6-phosphate [cytoplasm]. beta-D-Glucose 1-phosphate 1,6-phosphomutase, encoded by SAMN02745208_01218.
- Glucose-6-phosphate [cytoplasm] + 0.0392028 prot-A0A8B4BT35 [unknownCompartment3] => Glucose-1-phosphate [cytoplasm]. beta-D-Glucose 1-phosphate 1,6-phosphomutase (reversible), encoded by SAMN02745208_01218.
- ATP [cytoplasm] + Glucose [cytoplasm] + 0.00615039 prot-A0A8B4BTE2 [unknownCompartment3] => ADP [cytoplasm] + Glucose-6-phosphate [cytoplasm]. ATP:D-glucose 6-phosphotransferase, encoded by SAMN02745208_01135.
- Glucose [cytoplasm] + 0.0355169 prot-A0A8B4BVV4 [unknownCompartment3] => D-Fructose [cytoplasm]. xylose isomerase, encoded by SAMN02745208_01471.
- ATP [cytoplasm] + D-Fructose [cytoplasm] + 0.152711 prot-A0A8B4BQN2 [unknownCompartment3] => ADP [cytoplasm] + D-fructose-6-phosphate [cytoplasm]. ATP:D-fructose 6-phosphotransferase, encoded by SAMN02745208_00148.
- D-Fructose [cytoplasm] + 0.398482 prot-A0A8B4BVV4 [unknownCompartment3] => Glucose [cytoplasm]. xylose isomerase (reversible), encoded by SAMN02745208_01471.
- D-Fructose [cytoplasm] + Glucose [cytoplasm] + 2.48718e-06 prot-A0A8B4BXP5 [unknownCompartment3] => H2O [cytoplasm] + Sucrose [cytoplasm]. sucrose glucohydrolase (reversible), encoded by SAMN02745208_02242.
- H2O [cytoplasm] + Sucrose [cytoplasm] + 0.328066 prot-A0A8B4BVP1 [unknownCompartment3] => D-Fructose [cytoplasm] + Glucose [cytoplasm]. alpha-D-Glucoside glucohydrolase, encoded by SAMN02745208_02235.
- D-Fructose [cytoplasm] + Glucose [cytoplasm] + 2.47173e-06 prot-A0A8B4BVP1 [unknownCompartment3] => H2O [cytoplasm] + Sucrose [cytoplasm]. sucrose glucohydrolase (reversible), encoded by SAMN02745208_02235.
- H2O [cytoplasm] + Sucrose [cytoplasm] + 0.330116 prot-A0A8B4BXP5 [unknownCompartment3] => D-Fructose [cytoplasm] + Glucose [cytoplasm]. alpha-D-Glucoside glucohydrolase, encoded by SAMN02745208_02242.
- Glucose [cytoplasm] + 0.000647205 prot-A0A8B4BVI7 [unknownCompartment3] => beta-D-Glucose [cytoplasm]. aldose 1-epimerase, encoded by SAMN02745208_02171.
- ATP [cytoplasm] + beta-D-Glucose [cytoplasm] + 0.00615039 prot-A0A8B4BTE2 [unknownCompartment3] => ADP [cytoplasm] + beta-D-Glucose-6-phosphate [cytoplasm]. ATP:beta-D-glucose 6-phosphotransferase, encoded by SAMN02745208_01135.
- ADP [cytoplasm] + beta-D-Glucose-6-phosphate [cytoplasm] + 0.00615039 prot-A0A8B4BTE2 [unknownCompartment3] => ATP [cytoplasm] + beta-D-Glucose [cytoplasm]. ATP:beta-D-glucose 6-phosphotransferase (reversible), encoded by SAMN02745208_01135.
- beta-D-Glucose [cytoplasm] + 0.000647205 prot-A0A8B4BVI7 [unknownCompartment3] => Glucose [cytoplasm]. aldose 1-epimerase (reversible), encoded by SAMN02745208_02171.
- H2O [cytoplasm] + Sucrose [cytoplasm] + 2.48718e-06 prot-A0A8B4BXP5 [unknownCompartment3] => D-Fructose [cytoplasm] + Glucose [cytoplasm]. sucrose glucohydrolase, encoded by SAMN02745208_02242.
- H2O [cytoplasm] + Sucrose [cytoplasm] + 2.47173e-06 prot-A0A8B4BVP1 [unknownCompartment3] => D-Fructose [cytoplasm] + Glucose [cytoplasm]. sucrose glucohydrolase, encoded by SAMN02745208_02235.
- Cytidine [cytoplasm] + ITP [cytoplasm] + 2.12856 prot-A0A8B4BUA5 [unknownCompartment3] => CMP [cytoplasm] + IDP [cytoplasm]. ITP:cytidine 5-phosphotransferase, encoded by SAMN02745208_00810.
- H2O [cytoplasm] + ITP [cytoplasm] + 0.00659391 prot-A0A8B4BW58 [unknownCompartment3] => IMP [cytoplasm] + PPi [cytoplasm]. inosine triphosphate pyrophosphatase, encoded by SAMN02745208_01592.
- H2O [cytoplasm] + IMP [cytoplasm] + 0.0200242 prot-A0A8B4BX87 [unknownCompartment3] => Inosine [cytoplasm] + Phosphate [cytoplasm]. inosine 5'-monophosphate phosphohydrolase, encoded by SAMN02745208_01989.
- Inosine [cytoplasm] + Phosphate [cytoplasm] + 0.378958 prot-A0A8B4BX87 [unknownCompartment3] => H2O [cytoplasm] + IMP [cytoplasm]. inosine 5'-monophosphate phosphohydrolase (reversible), encoded by SAMN02745208_01989.
- Phosphate [cytoplasm] + Uridine [cytoplasm] + 0.0461031 prot-A0A8B4BUE9 [unknownCompartment3] => Ribose-1-phosphate [cytoplasm] + Uracil [cytoplasm]. Uridine:orthophosphate ribosyltransferase, encoded by SAMN02745208_01175.
- Ribose-1-phosphate [cytoplasm] + XAN [cytoplasm] + 0.000252302 prot-A0A8B4BTH8 [unknownCompartment3] => Phosphate [cytoplasm] + Xanthosine [cytoplasm]. Xanthosine:orthophosphate ribosyltransferase (reversible), encoded by SAMN02745208_01178.
- Phosphate [cytoplasm] + Xanthosine [cytoplasm] + 0.062187 prot-A0A8B4BTH8 [unknownCompartment3] => Ribose-1-phosphate [cytoplasm] + XAN [cytoplasm]. Xanthosine:orthophosphate ribosyltransferase, encoded by SAMN02745208_01178.
- Cytosine [cytoplasm] + Ribose-1-phosphate [cytoplasm] + 0.0188079 prot-A0A8B4BUE9 [unknownCompartment3] => Cytidine [cytoplasm] + Phosphate [cytoplasm]. Cytidine:orthophosphate alpha-D-ribosyltransferase (reversible), encoded by SAMN02745208_01175.
- ATP [cytoplasm] + Cytidine [cytoplasm] + 2.12856 prot-A0A8B4BUA5 [unknownCompartment3] => ADP [cytoplasm] + CMP [cytoplasm]. ATP:cytidine 5-phosphotransferase, encoded by SAMN02745208_00810.
- Cytidine [cytoplasm] + GTP [cytoplasm] + 2.12856 prot-A0A8B4BUA5 [unknownCompartment3] => CMP [cytoplasm] + GDP [cytoplasm]. GTP:cytidine 5-phosphotransferase, encoded by SAMN02745208_00810.
- Cytidine [cytoplasm] + H2O [cytoplasm] + 0.829051 prot-A0A8B4BV52 [unknownCompartment3] => NH3 [cytoplasm] + Uridine [cytoplasm]. Cytidine aminohydrolase, encoded by SAMN02745208_01173.
- Cytidine [cytoplasm] + Phosphate [cytoplasm] + 0.729746 prot-A0A8B4BUE9 [unknownCompartment3] => Cytosine [cytoplasm] + Ribose-1-phosphate [cytoplasm]. Cytidine:orthophosphate alpha-D-ribosyltransferase, encoded by SAMN02745208_01175.
- H+ [cytoplasm] + Nicotinamide [cytoplasm] + Ribose-1-phosphate [cytoplasm] + 0.000252302 prot-A0A8B4BTH8 [unknownCompartment3] => N-Ribosylnicotinamide [cytoplasm] + Phosphate [cytoplasm]. N-Ribosylnicotinamide:orthophosphate ribosyltransferase (reversible), encoded by SAMN02745208_01178.
- N-Ribosylnicotinamide [cytoplasm] + Phosphate [cytoplasm] + 0.062187 prot-A0A8B4BTH8 [unknownCompartment3] => H+ [cytoplasm] + Nicotinamide [cytoplasm] + Ribose-1-phosphate [cytoplasm]. N-Ribosylnicotinamide:orthophosphate ribosyltransferase, encoded by SAMN02745208_01178.
- H2O [cytoplasm] + Nicotinamide [cytoplasm] + 0.0740428 prot-A0A8B4BWV1 [unknownCompartment3] => NH3 [cytoplasm] + Niacin [cytoplasm]. Nicotinamide amidohydrolase, encoded by SAMN02745208_02530.
- ATP [cytoplasm] + H+ [cytoplasm] + H2O [cytoplasm] + Niacin [cytoplasm] + PRPP [cytoplasm] + 42.8966 prot-A0A8B4BX61 [unknownCompartment3] => ADP [cytoplasm] + Nicotinate-ribonucleotide [cytoplasm] + PPi [cytoplasm] + Phosphate [cytoplasm]. Nicotinate D-ribonucleotide:pyrophosphate phosphoribosyltransferase, encoded by SAMN02745208_02531.
- H+ [cytoplasm] + Niacin [cytoplasm] + Ribose-1-phosphate [cytoplasm] + 0.000252302 prot-A0A8B4BTH8 [unknownCompartment3] => Nicotinate-D-ribonucleoside [cytoplasm] + Phosphate [cytoplasm]. Nicotinate D-ribonucleoside:orthophosphate ribosyltransferase (reversible), encoded by SAMN02745208_01178.
- Nicotinate-D-ribonucleoside [cytoplasm] + Phosphate [cytoplasm] + 0.062187 prot-A0A8B4BTH8 [unknownCompartment3] => H+ [cytoplasm] + Niacin [cytoplasm] + Ribose-1-phosphate [cytoplasm]. Nicotinate D-ribonucleoside:orthophosphate ribosyltransferase, encoded by SAMN02745208_01178.

Subsystem: 7. Glycan biosynthesis and metabolism